akk_GCF_018847015.1 (Zhangjyfree/fast-mic-manuscript): 6-gingerol analog biosynthesis (engineered)
Organism: an organism or community that the file does not name
33 reactions.

1. Butanoate:CoA ligase (AMP-forming), EC 6.2.1.2, 6.2.1.3
   ATP + CoA + Butyrate => PPi + H+ + AMP + Butyryl-CoA  (cytosol)

2. Palmitate:CoA ligase (AMP-forming), EC 6.2.1.2, 6.2.1.3
   ATP + CoA + Palmitate => PPi + H+ + AMP + Palmitoyl-CoA  (cytosol)

3. FACOAL140(ISO), EC 6.2.1.2, 6.2.1.3
   ATP + CoA + fa1 => PPi + AMP + fa1coa  (cytosol)

4. FACOAL150(anteiso), EC 6.2.1.2, 6.2.1.3
   ATP + CoA + fa4 => PPi + AMP + fa4coa  (cytosol)

5. FACOAL150(ISO), EC 6.2.1.2, 6.2.1.3
   ATP + CoA + fa3 => PPi + AMP + fa3coa  (cytosol)

6. FACOAL160(ISO), EC 6.2.1.2, 6.2.1.3
   ATP + CoA + fa6 => PPi + AMP + fa6coa  (cytosol)

7. FACOAL170(anteiso), EC 6.2.1.2, 6.2.1.3
   ATP + CoA + fa12 => PPi + AMP + fa12coa  (cytosol)

8. FACOAL170(ISO), EC 6.2.1.2, 6.2.1.3
   ATP + CoA + fa11 => PPi + AMP + fa11coa  (cytosol)

9. acyl-coenzyme A ligase, EC 6.2.1.2, 6.2.1.3
   ATP + CoA + Myristic acid => PPi + H+ + AMP + Myristoyl-CoA  (cytosol)

10. fatty-acid-CoA ligase (decanoate transport via vectoral Co-A coupling), EC 6.2.1.2, 6.2.1.3
   ATP [cytosol] + CoA [cytosol] + H+ [extracellular space] + Decanoate [extracellular space] => PPi [cytosol] + 2 H+ [cytosol] + AMP [cytosol] + Decanoyl-CoA [cytosol]

11. fatty-acid-CoA ligase (dodecanoate transport via vectoral Co-A coupling), EC 6.2.1.2, 6.2.1.3
   ATP [cytosol] + CoA [cytosol] + H+ [extracellular space] + ddca [extracellular space] => PPi [cytosol] + 2 H+ [cytosol] + AMP [cytosol] + Lauroyl-CoA [cytosol]

12. fatty-acid-CoA ligase (tetradecanoate transport via vectoral Co-A coupling), EC 6.2.1.2, 6.2.1.3
   ATP [cytosol] + CoA [cytosol] + H+ [extracellular space] + Myristic acid [extracellular space] => PPi [cytosol] + 2 H+ [cytosol] + AMP [cytosol] + Myristoyl-CoA [cytosol]

13. fatty-acid-CoA ligase (tetradecenoate transport via vectoral Co-A coupling), EC 6.2.1.2, 6.2.1.3
   ATP [cytosol] + CoA [cytosol] + H+ [extracellular space] + tetradecenoate [extracellular space] => PPi [cytosol] + H+ [cytosol] + AMP [cytosol] + Tetradecenoyl-CoA [cytosol]

14. fatty-acid-CoA ligase (hexadecanoate transport via vectoral Co-A coupling), EC 6.2.1.2, 6.2.1.3
   ATP [cytosol] + CoA [cytosol] + H+ [extracellular space] + Palmitate [extracellular space] => PPi [cytosol] + 2 H+ [cytosol] + AMP [cytosol] + Palmitoyl-CoA [cytosol]

15. fatty-acid-CoA ligase (hexadecenoate transport via vectoral Co-A coupling), EC 6.2.1.2, 6.2.1.3
   ATP [cytosol] + CoA [cytosol] + H+ [extracellular space] + hexadecenoate [extracellular space] => PPi [cytosol] + H+ [cytosol] + AMP [cytosol] + Hexadecenoyl-CoA [cytosol]

16. fatty-acid-CoA ligase (octadecanoate transport via vectoral Co-A coupling), EC 6.2.1.2, 6.2.1.3
   ATP [cytosol] + CoA [cytosol] + H+ [extracellular space] + ocdca [extracellular space] => PPi [cytosol] + 2 H+ [cytosol] + AMP [cytosol] + strcoa [cytosol]

17. fatty-acid-CoA ligase (octadecenoate transport via vectoral Co-A coupling), EC 6.2.1.2, 6.2.1.3
   ATP [cytosol] + CoA [cytosol] + H+ [extracellular space] + octadecenoate [extracellular space] => PPi [cytosol] + H+ [cytosol] + AMP [cytosol] + Octadecenoyl-CoA [cytosol]

18. fatty-acid-CoA ligase (hexanoate transport via vectoral Co-A coupling), EC 6.2.1.2, 6.2.1.3
   ATP [cytosol] + CoA [cytosol] + H+ [extracellular space] + Hexanoate [extracellular space] => PPi [cytosol] + 2 H+ [cytosol] + AMP [cytosol] + Hexanoyl-CoA [cytosol]

19. fatty-acid-CoA ligase (octanoate transport via vectoral Co-A coupling), EC 6.2.1.2, 6.2.1.3
   ATP [cytosol] + CoA [cytosol] + H+ [extracellular space] + octanoate [extracellular space] => PPi [cytosol] + 2 H+ [cytosol] + AMP [cytosol] + Octanoyl-CoA [cytosol]

20. octanoyl-CoA ligase, EC 6.2.1.2, 6.2.1.3
   ATP + CoA + octanoate => PPi + H+ + AMP + Octanoyl-CoA  (cytosol)

21. fatty-acid--CoA ligase (octadecynoate), EC 6.2.1.2, 6.2.1.3
   ATP + CoA + octadecynoate => PPi + AMP + Octadecynoyl-CoA  (cytosol)

22. acyl-coenzyme A ligase, EC 6.2.1.2, 6.2.1.3
   ATP + CoA + ocdca => PPi + H+ + AMP + strcoa  (cytosol)

23. acyl-coenzyme A ligase, EC 6.2.1.2, 6.2.1.3
   ATP + CoA + ddca => PPi + H+ + AMP + Lauroyl-CoA  (cytosol)

24. fatty-acid--CoA ligase (decanoate), peroxisomal, EC 6.2.1.2, 6.2.1.3
   ATP + CoA + Decanoate => PPi + H+ + AMP + Decanoyl-CoA  (cytosol)

25. fatty-acid--CoA ligase (Iso-C16:1), EC 6.2.1.2, 6.2.1.3
   ATP + CoA + Fatty acid (Iso-C16:1) <=> PPi + H+ + AMP + Iso-C16:1 CoA  (cytosol)

26. fatty-acid--CoA ligase (anteiso-C17:1), EC 6.2.1.2, 6.2.1.3
   ATP + CoA + Fatty acid (Anteiso-C17:1) <=> PPi + H+ + AMP + Anteiso-C17:1 CoA  (cytosol)

27. fatty-acid--CoA ligase (Iso-C17:1), EC 6.2.1.2, 6.2.1.3
   ATP + CoA + Fatty acid (Iso-C17:1) <=> PPi + H+ + AMP + Iso-C17:1 CoA  (cytosol)

28. fatty-acid--CoA ligase (Iso-C14:0), EC 6.2.1.2, 6.2.1.3
   ATP + CoA + fa1 => PPi + AMP + Iso-C14:0 CoA  (cytosol)

29. fatty-acid--CoA ligase (anteiso-C15:0), EC 6.2.1.2, 6.2.1.3
   ATP + CoA + fa4 => PPi + AMP + Anteiso-C15:0 CoA  (cytosol)

30. fatty-acid--CoA ligase (Iso-C15:0), EC 6.2.1.2, 6.2.1.3
   ATP + CoA + fa3 => PPi + AMP + Iso-C15:0 CoA  (cytosol)

31. fatty-acid--CoA ligase (Iso-C16:0), EC 6.2.1.2, 6.2.1.3
   ATP + CoA + fa6 => PPi + AMP + Iso-C16:0 CoA  (cytosol)

32. fatty-acid--CoA ligase (Iso-C17:0), EC 6.2.1.2, 6.2.1.3
   ATP + CoA + fa11 => PPi + AMP + Iso-C17:0 CoA  (cytosol)

33. acyl coa transferase (c18:1(c9)), EC 6.2.1.2, 6.2.1.3
   ATP + CoA + Oleate => PPi + H+ + AMP + cis-octadec-9-enoyl-coa  (cytosol)